# De Novo Triacylglycerol Biosynthesis TG(18:3(9Z,12Z,15Z)/18:2(9Z,12Z)/18:3(9Z,12Z,15Z)) (SMP0016120, PW016995)

Organism: Homo sapiens
Category: Metabolic

## Description
A triglyceride (TG, triacylglycerol, TAG, or triacylglyceride) is an ester derived from glycerol and three fatty acids. Triglycerides are the main constituents of body fat in humans and other animals, as well as vegetable fat. They are also present in the blood to enable the bidirectional transference of adipose fat and blood glucose from the liver, and are a major component of human skin oils. (Wikipedia) De novo biosynthesis of triglycerides is also known as the phosphatidic acid pathway, and it is mainly associated with the liver and adipose tissue. All membrane-localized enzymes are coloured dark green in the image. First, dihydroxyacetone phosphate (or glycerone phosphate) from glycolysis is used by the cytosolic enzyme glycerol-3-phosphate dehydrogenase [NAD(+)] to synthesize sn-glycerol 3-phosphate. Second, the mitochondrial outer membrane enzyme glycerol-3-phosphate acyltransferase esterifies an acyl-group to the sn-1 position of sn-glycerol 3-phosphate to form 1-acyl-sn-glycerol 3-phosphate (lysophosphatidic acid or LPA). The next three steps are localized to the endoplasmic reticulum membrane. The enzyme 1-acyl-sn-glycerol-3-phosphate acyltransferase converts LPA into phosphatidic acid (1,2-diacyl-sn-glycerol 3-phosphate) by esterifying an acyl-group to the sn-2 position of the glycerol backbone. Next, magnesium-dependent phosphatidate phosphatase catalyzes the conversion of phosphatidic acid into diacylglycerol. Last, the enzyme diacylglycerol O-acyltransferase synthesizes triacylglycerol from diacylglycerol and a fatty acyl-CoA.

## Reactions and transport
1. NADH + Dihydroxyacetone phosphate + Hydrogen Ion => NAD + Glycerol 3-phosphate; catalyst: Glycerol-3-phosphate dehydrogenase [NAD(+)], cytoplasmic (GPD1)
2. alpha-Linolenoyl-CoA + Glycerol 3-phosphate => Coenzyme A + LPA(18:3(9Z,12Z,15Z)/0:0); catalyst: Glycerol-3-phosphate acyltransferase 1, mitochondrial (GPAM)
3. Linoleoyl-CoA + LPA(18:3(9Z,12Z,15Z)/0:0) => Coenzyme A + PA(18:3(9Z,12Z,15Z)/18:2(9Z,12Z)); catalyst: 1-acyl-sn-glycerol-3-phosphate acyltransferase alpha (AGPAT1)
4. Water + PA(18:3(9Z,12Z,15Z)/18:2(9Z,12Z)) => DG(18:3(9Z,12Z,15Z)/18:2(9Z,12Z)/0:0) + Phosphate; catalyst: Phosphatidate phosphatase LPIN1 (LPIN1)
5. DG(18:3(9Z,12Z,15Z)/18:2(9Z,12Z)/0:0) + alpha-Linolenoyl-CoA => Coenzyme A + TG(18:3(9Z,12Z,15Z)/18:2(9Z,12Z)/18:3(9Z,12Z,15Z))[iso3]; catalyst: Diacylglycerol O-acyltransferase 1 (DGAT1)

## Linked pathways
Glycolysis via Dihydroxyacetone phosphate

## Proteins
Glycerol-3-phosphate acyltransferase 1, mitochondrial (GPAM, Q9HCL2); Glycerol-3-phosphate dehydrogenase [NAD(+)], cytoplasmic (GPD1, P21695); 1-acyl-sn-glycerol-3-phosphate acyltransferase alpha (AGPAT1, Q99943); Diacylglycerol O-acyltransferase 1 (DGAT1, O75907); Phosphatidate phosphatase LPIN1 (LPIN1, Q14693)

## Metabolites
Coenzyme A; DG(18:3(9Z,12Z,15Z)/18:2(9Z,12Z)/0:0); Dihydroxyacetone phosphate; Glycerol 3-phosphate; Hydrogen Ion; LPA(18:3(9Z,12Z,15Z)/0:0); Linoleoyl-CoA; NAD; NADH; PA(18:3(9Z,12Z,15Z)/18:2(9Z,12Z)); Phosphate; TG(18:3(9Z,12Z,15Z)/18:2(9Z,12Z)/18:3(9Z,12Z,15Z))[iso3]; Water; alpha-Linolenoyl-CoA

## References
PMID 18238778, PMID 21873652, PMID 16214399, PMID 8944226, PMID 24549054, PMID 7772607, PMID 14702039, PMID 17974005